One subsystem of AGORA2 Raoultella ornithinolytica B6, a genome-scale metabolic model of Raoultella ornithinolytica B6, version 2.01: 67 reactions and 46 genes.

reaction | equation | compartment | EC | gene rule | PMID
2,3-Cyclic UMP 3-nucleotidohydrolase | 2,3-cyclic UMP(1-) + H2O → 3-UMP(2-) + H+ | cytosol | 3.1.4.16 | BN1645_RS17740 | -
2,3-Cyclic CMP 3-nucleotidohydrolase | 2,3-Cyclic CMP + H2O → 3-cmp + H+ | cytosol | 3.1.4.16 | BN1645_RS17740 | -
2,3-Cyclic AMP 3-nucleotidohydrolase | 2,3-Cyclic AMP + H2O → 3-AMP(2-) + H+ | cytosol | 3.1.4.16 | BN1645_RS17740 | -
2,3-Cyclic GMP 3-nucleotidohydrolase | 2,3-Cyclic GMP + H2O → 3-GMP + H+ | cytosol | 3.1.4.16 | BN1645_RS17740 | -
Adenylate Kinase | AMP + ATP ⇌ 2 ADP | cytosol | 2.7.4.3 | BN1645_RS14215 | -
adenylate kinase (Inorganic triphosphate) | AMP + triphosphate(5-) ⇌ ADP + Diphosphate | cytosol | 2.7.4.3 | BN1645_RS14215 | -
Adenylate Cyclase | ATP → 3,5-cyclic AMP(1-) + Diphosphate | cytosol | 4.6.1.1 | (BN1645_RS19195 or BN1645_RS23215) or (BN1645_RS23215 or BN1645_RS19195) | -
ADPribose Diphosphatase | ADPribose + H2O → AMP + 2 H+ + alpha-D-Ribose 5-phosphate | cytosol | 3.6.1.13 | BN1645_RS20470 or BN1645_RS23270 | -
AMP nucleosidase | AMP + H2O → Adenine + alpha-D-Ribose 5-phosphate | cytosol | 3.2.2.4 | BN1645_RS02640 | -
adenine deaminase | Adenine + H2O + H+ → Hypoxanthine + Ammonium | cytosol | 3.5.4.2 | BN1645_RS01895 | -
hypoxanthine dehydrogenase | H2O + Hypoxanthine + NAD+ → H+ + NADH + Xanthine | cytosol | 1.17.1.4 | BN1645_RS05400 or BN1645_RS05405 | -
Purine-Nucleoside Phosphorylase (Xanthosine) | phosphate + xanthosine ⇌ alpha-D-Ribose 1-phosphate + Xanthine | cytosol | 2.4.2.-, 2.4.2.1 | BN1645_RS10145 or BN1645_RS16505 | -
Purine-Nucleoside Phosphorylase (Adenosine) | Adenosine + phosphate ⇌ Adenine + alpha-D-Ribose 1-phosphate | cytosol | 2.4.2.1 | BN1645_RS10145 or BN1645_RS16505 | -
Ap4A hydrolase | P(1),P(4)-bis(5-adenosyl) tetraphosphate(4-) + H2O → 2 ADP + 2 H+ | cytosol | 3.6.1.41 | BN1645_RS16205 | -
3, 5-Bisphosphate Nucleotidase | H2O + adenosine 3,5-bismonophosphate(4-) → AMP + phosphate | cytosol | 3.1.3.7, 3.1.3.97 | BN1645_RS17735 | -
ATPcytidine 5-Phosphotransferase | ATP + Cytidine → ADP + CMP + H+ | cytosol | 2.7.1.213, 2.7.1.48 | BN1645_RS02105 | -
cytidine kinase (GTP) | Cytidine + GTP → CMP + GDP + H+ | cytosol | 2.7.1.213, 2.7.1.48 | BN1645_RS02105 | -
Cytidylate Kinase (CMP) | ATP + CMP ⇌ ADP + CDP | cytosol | 2.7.4.14, 2.7.4.25 | BN1645_RS11530 | -
Nucleoside-Diphosphate Kinase (ATP:CDP) | ATP + CDP ⇌ ADP + CTP | cytosol | 2.7.4.6 | BN1645_RS00325 | -
dCTP deaminase | CTP + H2O + H+ → Ammonium + UTP | cytosol | 3.5.4.13 | BN1645_RS02110 | -
CTP Synthase (NH3) | ATP + Ammonium + UTP → ADP + CTP + 2 H+ + phosphate | cytosol | 6.3.4.2 | BN1645_RS24805 or BN1645_RS10140 | -
ribonucleoside-triphosphate reductase (CTP) | CTP + Reduced thioredoxin → dCTP + H2O + Oxidized thioredoxin | cytosol | 1.17.4.2 | BN1645_RS17560 | -
dCTP deaminase | dCTP + H2O + H+ → dUTP + Ammonium | cytosol | 3.5.4.13 | BN1645_RS02110 | -
Nucleoside-Diphosphate Kinase (ATP:dUDP) | ATP + dUDP ⇌ ADP + dUTP | cytosol | 2.7.4.6 | BN1645_RS00325 | -
Nucleoside-Diphosphate Kinase (ATP:dCDP) | ATP + dCDP ⇌ ADP + dCTP | cytosol | 2.7.4.6 | BN1645_RS00325 | -
UTPcytidine 5-phosphotransferase | Cytidine + UTP → CMP + H+ + UDP | cytosol | 2.7.1.48 | BN1645_RS02105 | -
Nucleoside-Diphosphate Kinase (ATP:UDP) | ATP + UDP ⇌ ADP + UTP | cytosol | 2.7.4.6 | BN1645_RS00325 | -
ribonucleoside-triphosphate reductase (UTP) | Reduced thioredoxin + UTP → dUTP + H2O + Oxidized thioredoxin | cytosol | 1.17.4.2 | BN1645_RS17560 | -
Ribonucleoside-Diphosphate Reductase (CDP) | CDP + Reduced thioredoxin → dCDP + H2O + Oxidized thioredoxin | cytosol | 1.17.4.1 | BN1645_RS01420 or (BN1645_RS25315 and BN1645_RS25325 and BN1645_RS25320) or BN1645_RS01425 | -
Cytidylate Kinase (dCMP) | ATP + dCMP ⇌ ADP + dCDP | cytosol | 2.7.4.13, 2.7.4.14, 2.7.4.25 | BN1645_RS11530 | -
Deoxyguanylate Kinase (dGMP:ATP) | ATP + dGMP ⇌ ADP + dGDP | cytosol | 2.7.4.12, 2.7.4.13, 2.7.4.8 | BN1645_RS20615 or BN1645_RS18300 | -
Nucleoside-Diphosphate Kinase (ATP:dGDP) | ATP + dGDP ⇌ ADP + dGTP | cytosol | 2.7.4.6 | BN1645_RS00325 | -
Deoxyuridine Kinase (ATP:Deoxyuridine) | ATP + Deoxyuridine → ADP + dUMP + H+ | cytosol | 2.7.1.145, 2.7.1.21 | BN1645_RS04605 | -
Thymidylate Synthase | dUMP + 5,10-Methylenetetrahydrofolate → 7,8-Dihydrofolate + dTMP | cytosol | 2.1.1.45 | BN1645_RS24505 | -
DTMP Kinase | ATP + dTMP → ADP + dTDP | cytosol | 2.7.4.12, 2.7.4.13, 2.7.4.9 | BN1645_RS10535 | -
Nucleoside-Diphosphate Kinase (ATP:dTDP) | ATP + dTDP ⇌ ADP + dTTP | cytosol | 2.7.4.6 | BN1645_RS00325 | -
Deoxyuridine Phosphorylase | Deoxyuridine + phosphate ⇌ 2-Deoxy-D-ribose 1-phosphate + uracil | cytosol | 2.4.2.1, 2.4.2.2, 2.4.2.3, 2.4.2.4 | BN1645_RS10145 or BN1645_RS16505 | -
guanosine-5-triphosphate,3-diphosphate diphosphatase | Guanosine 3-diphosphate 5-triphosphate + H2O → H+ + phosphate + Guanosine 3,5-bis(diphosphate) | cytosol | 3.6.1.40 | BN1645_RS19310 | -
guanosine-3,5-bis(diphosphate) 3-diphosphatase | H2O + Guanosine 3,5-bis(diphosphate) → GDP + Diphosphate | cytosol | 3.1.7.2 | BN1645_RS20605 or BN1645_RS24795 | -
Inosine hydrolase | H2O + Inosine → Hypoxanthine + D-ribose | cytosol | 3.2.2.8 | BN1645_RS08120 or BN1645_RS14160 or BN1645_RS16325 | -
Nucleoside-Diphosphate Kinase (ATP:GDP) | ATP + GDP ⇌ ADP + GTP | cytosol | 2.7.4.6 | BN1645_RS00325 | -
5-Nucleotidase (dAMP) | dAMP(2-) + H2O → 2-deoxyadenosine + phosphate | cytosol | 3.1.3.5, 3.1.3.89 | BN1645_RS14190 | -
Deoxyadenosine Deaminase | 2-deoxyadenosine + H2O + H+ → Deoxyinosine + Ammonium | cytosol | 3.5.4.4 | BN1645_RS05825 | -
5-Nucleotidase (AMP) | AMP + H2O → Adenosine + phosphate | cytosol | 3.1.3.5 | BN1645_RS14190 | -
5-Nucleotidase (dGMP) | dGMP + H2O → Deoxyguanosine + phosphate | cytosol | 3.1.3.5, 3.1.3.89 | BN1645_RS14190 | -
Ribonucleoside-Diphosphate Reductase (ADP) | ADP + Reduced thioredoxin → dADP + H2O + Oxidized thioredoxin | cytosol | 1.17.4.1 | BN1645_RS01420 or (BN1645_RS25320 and BN1645_RS25325 and BN1645_RS25315) or BN1645_RS01425 | -
guanylate kinase (GMPdATP) | dATP + GMP ⇌ dADP + GDP | cytosol | 2.7.4.8 | BN1645_RS20615 or BN1645_RS18300 | -
Nucleoside-Diphosphate Kinase (ATP:dADP) | ATP + dADP ⇌ ADP + dATP | cytosol | 2.7.4.6 | BN1645_RS00325 | -
ATP:AMP Phosphotransferase Ec:2.7.4.11 | ATP + dAMP(2-) ⇌ ADP + dADP | cytosol | 2.7.4.11 | BN1645_RS14215 | -
Ribonucleoside-Diphosphate Reductase (GDP) | GDP + Reduced thioredoxin → dGDP + H2O + Oxidized thioredoxin | cytosol | 1.17.4.1 | BN1645_RS01420 or (BN1645_RS25315 and BN1645_RS25325 and BN1645_RS25320) or BN1645_RS01425 | -
Ribonucleoside-Diphosphate Reductase (UDP) | Reduced thioredoxin + UDP → dUDP + H2O + Oxidized thioredoxin | cytosol | 1.17.4.1 | BN1645_RS01420 or (BN1645_RS25325 and BN1645_RS25315 and BN1645_RS25320) or BN1645_RS01425 | -
ribonucleoside-triphosphate reductase (ATP) | ATP + Reduced thioredoxin → dATP + H2O + Oxidized thioredoxin | cytosol | 1.17.4.2 | BN1645_RS17560 | -
ribonucleoside-triphosphate reductase (GTP) | GTP + Reduced thioredoxin → dGTP + H2O + Oxidized thioredoxin | cytosol | 1.17.4.2 | BN1645_RS17560 | -
Sulfate Adenylyltransferase | ATP + H+ + sulfate → 5-adenylyl sulfate(2-) + Diphosphate | cytosol | 2.7.7.4 | BN1645_RS24855 or BN1645_RS24860 | -
Adenylyl-Sulfate Kinase | 5-adenylyl sulfate(2-) + ATP → ADP + H+ + Phosphoadenosine phosphosulfate | cytosol | 2.7.1.25 | BN1645_RS24865 | -
Thymidine Kinase (ATP:Thymidine) | ATP + Thymidine → ADP + dTMP + H+ | cytosol | 2.7.1.145, 2.7.1.21 | BN1645_RS04605 | -
Adenylosuccinate Synthase | L-aspartate + GTP + IMP → N6-(1,2-Dicarboxyethyl)-AMP + GDP + 2 H+ + phosphate | cytosol | 6.3.4.4 | BN1645_RS17920 | -
ITPcytidine 5-phosphotransferase | Cytidine + ITP(3-) → CMP + H+ + IDP(3-) | cytosol | 2.7.4.14 | BN1645_RS11530 | -
Nucleoside-Diphosphate Kinase (ATP:IDP) | ATP + IDP(3-) ⇌ ADP + ITP(3-) | cytosol | 2.7.4.6 | BN1645_RS00325 | -
Guanylate Kinase (GMP:ATP) | ATP + GMP ⇌ ADP + GDP | cytosol | 2.7.4.8 | BN1645_RS20615 or BN1645_RS18300 | -
GMP Reductase | GMP + 2 H+ + NADPH → IMP + NADP+ + Ammonium | cytosol | 1.7.1.7 | BN1645_RS15925 | -
IMP Dehydrogenase | H2O + IMP + NAD+ → H+ + NADH + Xanthosine 5-phosphate | cytosol | 1.1.1.205 | BN1645_RS00380 | -
5-Nucleotidase (XMP) | H2O + Xanthosine 5-phosphate → phosphate + xanthosine | cytosol | 3.1.3.5 | BN1645_RS14190 | -
Xanthosine hydrolase | H2O + xanthosine → D-ribose + Xanthine | cytosol | 3.2.2.8 | BN1645_RS08120 or BN1645_RS14160 or BN1645_RS16325 | -
Guanosine ribohydrolase | Guanosine + H2O → Guanine + D-ribose | cytosol | 3.2.2.1 | BN1645_RS14160 or BN1645_RS16325 or BN1645_RS08120 | -
guanosine kinase | ATP + Guanosine → ADP + GMP + H+ | cytosol | 2.7.1.73 | BN1645_RS14205 | -
5-Nucleotidase (GMP) | GMP + H2O → Guanosine + phosphate | cytosol | 3.1.3.5 | BN1645_RS14190 | -

Subsystem: Nucleotide interconversion